Riboflavin metabolism in Staphylococcus capitis subsp. capitis
Subsystem of KBase model GCF_001028645.1, a genome-scale metabolic model of Staphylococcus capitis subsp. capitis. It holds 9 reactions and 5 genes.
The model file names no subsystems; reactions are grouped by the subsystem or pathway that their identifiers have in BiGG, VMH, KEGG or MetaCyc, so a group may be only a fragment of its pathway.

- D-Ribulose5-phosphate => Formate + H+ + 3-4-dihydroxy-2-butanone4-phosphate in the cytosol. D-ribulose 5-phosphate formate-lyase (L-3,4-dihydroxybutan-2-one 4-phosphate-forming) (EC 4.1.99.12), encoded by ayp1020_RS05130.
- 4--1-D-Ribitylamino-5-aminouracil + 3-4-dihydroxy-2-butanone4-phosphate <=> 2 H2O + Phosphate + H+ + 6-7-Dimethyl-8--1-D-ribityllumazine in the cytosol. 5-amino-6-(D-ribitylamino)uracil butanedionetransferase (EC 2.5.1.78), encoded by ayp1020_RS05125.
- H+ + 2 6-7-Dimethyl-8--1-D-ribityllumazine => Riboflavin + 4--1-D-Ribitylamino-5-aminouracil in the cytosol. 6,7-Dimethyl-8-(1-D-ribityl)lumazine:6,7-dimethyl-8-(1-D-ribityl)lumazine 2,3-butanediyltransferase (EC 2.5.1.9), encoded by ayp1020_RS05135.
- ATP + Riboflavin <=> ADP + FMN + H+ in the cytosol. ATP:riboflavin 5'-phosphotransferase (EC 2.7.1.26), encoded by ayp1020_RS02840.
- ATP + FMN => PPi + FAD in the cytosol. ATP:FMN adenylyltransferase (EC 2.7.7.2), encoded by ayp1020_RS02840.
- 3 H2O + GTP => PPi + Formate + 3 H+ + 2,5-Diamino-6-(5'-phosphoribosylamino)-4-pyrimidineone in the cytosol. GTP 7,8-8,9-dihydrolase (diphosphate-forming) (EC 3.5.4.25), encoded by ayp1020_RS05130.
- H2O + H+ + 2,5-Diamino-6-(5'-phosphoribosylamino)-4-pyrimidineone => NH3 + 5-Amino-6--5-phosphoribosylaminouracil in the cytosol. 2,5-Diamino-6-hydroxy-4-(5-phosphoribosylamino)-pyrimidine 2-aminohydrolase (EC 3.5.4.26), encoded by ayp1020_RS05140.
- NADP + 5-Amino-6--5-phosphoribitylaminouracil <=> NADPH + H+ + 5-Amino-6--5-phosphoribosylaminouracil in the cytosol. 5-amino-6-(5-phosphoribitylamino)uracil:NADP+ 1'-oxidoreductase (EC 1.1.1.193), encoded by ayp1020_RS05140.
- H2O + 5-Amino-6--5-phosphoribitylaminouracil => Phosphate + 4--1-D-Ribitylamino-5-aminouracil in the cytosol. pyrimidine phosphatase (EC 3.1.3.-, 3.1.3.104), no gene assigned.